# Biosynthesis of various plant secondary metabolites - Sphingobacterium sp. R2
KEGG pathway sprz00999
Organism: Sphingobacterium sp. R2 (Prokaryotes > Bacteria > Bacteroidota > Sphingobacterium)
Genes are placed on KEGG's reference pathway by orthology. The organism may not use every step.
Only part of this genome's gene assignments is listed here.
Class: Metabolism > Biosynthesis of other secondary metabolites

## Reactions
- L-Methionine => S-Adenosyl-L-methionine. Orthophosphate + Diphosphate + S-Adenosyl-L-methionine <=> ATP + L-Methionine + H2O (R00177, EC 2.5.1.6). Catalysed by S-adenosylmethionine synthetase: metK (VXM68_04595).
- cis-beta-D-Glucosyl-2-hydroxycinnamate => cis-2-Hydroxycinnamate. cis-beta-D-Glucosyl-2-hydroxycinnamate + H2O <=> cis-2-Hydroxycinnamate + D-Glucose (R04998, EC 3.2.1.21). Catalysed by beta-glucosidase: VXM68_16820.
